Propanoate metabolism in Erythrobacter litoralis HTCC2594
Subsystem of KBase model GCF_000013005.1, a genome-scale metabolic model of Erythrobacter litoralis HTCC2594. It holds 4 reactions and 2 genes.
The model file names no subsystems; reactions are grouped by the subsystem or pathway that their identifiers have in BiGG, VMH, KEGG or MetaCyc, so a group may be only a fragment of its pathway.

1. 2-Methyl-3-oxopropanoate:NAD+ oxidoreductase (CoA-propanoylating), EC 1.2.1.27
   NAD + CoA + 3-Oxo-2-methylpropanoate <=> NADH + CO2 + Propionyl-CoA  (cytosol)
   Genes: EL2594_RS09860

2. Propanoate:CoA ligase (ADP-forming), EC 6.2.1.13
   ATP + CoA + Propionate <=> ADP + Phosphate + Propionyl-CoA  (cytosol)
   Genes: EL2594_RS04605

3. ATP:propanoate adenylyltransferase, EC 6.2.1.1, 6.2.1.17
   PPi + Propionyladenylate => ATP + Propionate  (cytosol)
   Genes: EL2594_RS04605

4. Propionyladenylate:CoA propionyltransferase, EC 6.2.1.1, 6.2.1.17
   CoA + Propionyladenylate => AMP + H+ + Propionyl-CoA  (cytosol)
   Genes: EL2594_RS04605

Genes: EL2594_RS09860, EL2594_RS04605